Sphingolipid metabolism in Escherichia coli O8 (strain IAI1)
Subsystem of Path2Models BMID000000140518, a genome-scale metabolic model of Escherichia coli O8 (strain IAI1). It holds 3 reactions and 2 genes.
The model assigns no subsystems; reactions are grouped by the KEGG pathway of their KEGG reaction, so a group may be only a fragment of its pathway. Arrows are two-way because the pipeline did not curate directions.

- H2O + lactosyl-N-acylsphingosine ⇌ D-galactosyl-N-acylsphingosine + D-galactopyranose in the intracellular. Digalactosylceramide galactohydrolase (EC 3.2.1.22), encoded by ECIAI1_4349. KEGG R04019, R06094.
- H2O + lactosyl-N-acylsphingosine ⇌ beta-D-glucosyl-(1<->1)-ceramide + D-galactopyranose in the intracellular. R06099 (EC 3.2.1.23), encoded by ECIAI1_0345. KEGG R03355, R06099.
- H(+) + UDP + lactosyl-N-acylsphingosine ⇌ beta-D-glucosyl-(1<->1)-ceramide + UDP-alpha-D-galactose in the intracellular. UDP-galactose:beta-D-glucosyl-(1<->1)-ceramide beta-1,4-galactosyltransferase (EC 2.4.1.274, 2.4.1.275), encoded by ECIAI1_0345. KEGG R03354, R06276.

Genes: ECIAI1_4349, ECIAI1_0345